One subsystem of AGORA2 Pseudomonas aeruginosa 19BR, a genome-scale metabolic model of Pseudomonas aeruginosa 19BR, version 2.01: 12 reactions and 15 genes.
Reactions are grouped by the subsystem they have in other AGORA2 strains.

- N6-(1,2-Dicarboxyethyl)-AMP <=> AMP + Fumarate in the cytoplasm. adenylsuccinate lyase (EC 4.3.2.2), encoded by WP_003092055.1 or WP_003090442.1 or IAI_RS0115155 or WP_019371555.1 or IAI_RS0120155 or WP_003090442.1 or IAI_RS0115155 or WP_003092055.1 or IAI_RS0120155 or WP_019371555.1.
- (S)-2-[5-Amino-1-(5-phospho-D-ribosyl)imidazole-4-carboxamido]succinate <=> 5-Amino-1-(5-Phospho-D-ribosyl)imidazole-4-carboxamide + Fumarate in the cytoplasm. adenylosuccinate lyase (EC 4.3.2.2), encoded by WP_003092055.1 or IAI_RS0115155 or WP_003090442.1 or WP_019371555.1 or IAI_RS0120155 or IAI_RS0115155 or WP_003090442.1 or WP_003092055.1 or IAI_RS0120155 or WP_019371555.1.
- 10-Formyltetrahydrofolate + 5-Amino-1-(5-Phospho-D-ribosyl)imidazole-4-carboxamide <=> 5-Formamido-1-(5-phospho-D-ribosyl)imidazole-4-carboxamide + 5,6,7,8-Tetrahydrofolate in the cytoplasm. Phosphoribosylaminoimidazolecarboxamide Formyltransferase (EC 2.1.2.3), encoded by 1051003.3.5554_12.peg.
- H2O + IMP <=> 5-Formamido-1-(5-phospho-D-ribosyl)imidazole-4-carboxamide in the cytoplasm. IMP Cyclohydrolase (EC 2.1.2.3, 3.5.4.10), encoded by 1051003.3.5554_12.peg.
- L-glutamine + H2O + 5-Phospho-alpha-D-ribose 1-diphosphate => L-glutamate + Diphosphate + 5-Phospho-beta-D-ribosylamine in the cytoplasm. Glutamine Phosphoribosyldiphosphate Amidotransferase (EC 2.4.2.14), encoded by 1051003.3.3590.peg.
- ATP + Glycine + 5-Phospho-beta-D-ribosylamine => ADP + N1-(5-Phospho-D-ribosyl)glycinamide + H+ + phosphate in the cytoplasm. phosphoribosylglycinamide synthetase (EC 6.3.4.13), encoded by 1051003.3.5555.peg.
- 10-Formyltetrahydrofolate + N1-(5-Phospho-D-ribosyl)glycinamide => N2-Formyl-N1-(5-phospho-D-ribosyl)glycinamide + H+ + 5,6,7,8-Tetrahydrofolate in the cytoplasm. phosphoribosylglycinamide formyltransferase, irreversible (EC 2.1.2.2), encoded by 1051003.3.987_3.peg.
- ATP + N2-Formyl-N1-(5-phospho-D-ribosyl)glycinamide + L-glutamine + H2O => ADP + 2-(Formamido)-N1-(5-phospho-D-ribosyl)acetamidine + L-glutamate + H+ + phosphate in the cytoplasm. Phosphoribosylformylglycinamidine Synthase (EC 6.3.5.3), encoded by 1051003.3.4251_5_6.peg or 1051003.3.4251_5_6.peg.
- ATP + 2-(Formamido)-N1-(5-phospho-D-ribosyl)acetamidine => ADP + 5-amino-1-(5-phospho-D-ribosyl)imidazole + 2 H+ + phosphate in the cytoplasm. phosphoribosylaminoimidazole synthase (EC 6.3.3.1), encoded by 1051003.3.988_8.peg.
- 5-amino-1-(5-phospho-D-ribosyl)imidazole + ATP + Bicarbonate => 5-amino-1-(5-phospho-D-ribosyl)imidazole-4-carboxylate + ADP + H+ + phosphate in the cytoplasm. Phosphoribosylaminoimidazole carboxylase (EC 4.1.1.21), encoded by 1051003.3.6158_9.peg.
- 5-amino-1-(5-phospho-D-ribosyl)imidazole-4-carboxylate + L-aspartate + ATP => (S)-2-[5-Amino-1-(5-phospho-D-ribosyl)imidazole-4-carboxamido]succinate + ADP + H+ + phosphate in the cytoplasm. phosphoribosylaminoimidazolesuccinocarboxamide synthase (EC 6.3.2.6), encoded by 1051003.3.1051_10.peg.
- ATP + Formate + N1-(5-Phospho-D-ribosyl)glycinamide => ADP + N2-Formyl-N1-(5-phospho-D-ribosyl)glycinamide + H+ + phosphate in the cytoplasm. GAR transformylase-T (EC 2.1.2.-), encoded by IAI_RS0121350 or WP_003092658.1.

Subsystem: Purine synthesis